Path2Models BMID000000142150: Biotin metabolism
Organism: Deinococcus peraridilitoris (strain DSM 19664 / LMG 22246 / CIP 109416 / KR-200)
10 reactions and 9 genes.
The model assigns no subsystems; reactions are grouped by the KEGG pathway of their KEGG reaction, so a group may be only a fragment of its pathway. Arrows are two-way because the pipeline did not curate directions.

1. Biotinyl-5'-AMP:apo-[carboxylase] ligase (AMP-forming) (MNXR48741_i), EC 6.3.4.10, 6.3.4.11, 6.3.4.15, 6.3.4.9
   H(+) + AMP + Holo-[carboxylase] <-> biotinyl-5'-AMP + Apo-[carboxylase]  (intracellular)
   Genes: Deipe_1736

2. biotin:CoA ligase (AMP-forming) (MNXR934_i), EC 6.2.1.11, 6.3.4.10, 6.3.4.11, 6.3.4.15, 6.3.4.9
   H(+) + ATP + biotin <-> diphosphate(3-) + biotinyl-5'-AMP  (intracellular)
   Genes: Deipe_1736

3. 3-hydroxyglutaryl-[acp]-methyl-ester:NADP+ oxidoreductase (MNXR61368_i), EC 1.1.1.100
   H(+) + NADPH + 3-Ketoglutaryl-[acp] methyl ester <-> NADP(+) + 3-Hydroxyglutaryl-[acp] methyl ester  (intracellular)
   Genes: Deipe_0233 or Deipe_1101 or Deipe_2216 or Deipe_3226 or Deipe_4328

4. 3-hydroxyglutaryl-[acp]-methyl-ester hydro-lyase (MNXR61369_i), EC 4.2.1.59
   H2O + Enoylglutaryl-[acp] methyl ester <-> 3-Hydroxyglutaryl-[acp] methyl ester  (intracellular)
   Genes: Deipe_1763

5. glutaryl-[acp]-methyl-ester:NADP+ oxidoreductase (MNXR61370_i), EC 1.3.1.10
   H(+) + NADPH + Enoylglutaryl-[acp] methyl ester <-> NADP(+) + Glutaryl-[acp] methyl ester  (intracellular)
   Genes: Deipe_2154

6. glutaryl-[acp]-methyl-ester:malonyl-[acyl-carrier protein] C-acyltransferase (decarboxylating) (MNXR61371_i), EC 2.3.1.179, 2.3.1.41
   CO(2) + holo-[acyl-carrier protein] + 3-Ketopimeloyl-[acp] methyl ester <-> carboxyacetyl-[acyl-carrier protein] + Glutaryl-[acp] methyl ester  (intracellular)
   Genes: Deipe_1099

7. malonyl-[acyl-carrier protein]-methyl-ester:malonyl-[acyl-carrier protein] C-acyltransferase (MNXR61367_i), EC 2.3.1.179, 2.3.1.41
   CO(2) + holo-[acyl-carrier protein] + 3-Ketoglutaryl-[acp] methyl ester <-> carboxyacetyl-[acyl-carrier protein] + Malonyl-[acp] methyl ester  (intracellular)
   Genes: Deipe_1099

8. 3-hydroxypimeloyl-[acp]-methyl-ester:NADP+ oxidoreductase (MNXR61372_i), EC 1.1.1.100
   H(+) + NADPH + 3-Ketopimeloyl-[acp] methyl ester <-> NADP(+) + 3-Hydroxypimeloyl-[acp] methyl ester  (intracellular)
   Genes: Deipe_0233 or Deipe_1101 or Deipe_2216 or Deipe_3226 or Deipe_4328

9. 3-hydroxypimeloyl-[acp]-methyl-ester hydro-lyase (MNXR61373_i), EC 4.2.1.59
   H2O + Enoylpimeloyl-[acp] methyl ester <-> 3-Hydroxypimeloyl-[acp] methyl ester  (intracellular)
   Genes: Deipe_1763

10. pimelyl-[acyl-carrier protein]-methyl-ester:NADP+ oxidoreductase (MNXR61374_i), EC 1.3.1.10
   H(+) + NADPH + Enoylpimeloyl-[acp] methyl ester <-> Pimelyl-[acyl-carrier protein] methyl ester + NADP(+)  (intracellular)
   Genes: Deipe_2154

Genes: Deipe_1736, Deipe_0233, Deipe_1101, Deipe_2216, Deipe_3226, Deipe_4328, Deipe_1763, Deipe_2154, Deipe_1099